AGORA2 Staphylococcus epidermidis NIH05005: Ubiquinone and other terpenoid-quinone biosynthesis
Organism: Staphylococcus epidermidis NIH05005
25 reactions and 12 genes.

reaction | equation | compartment | EC | gene rule | PMID
Chorismate pyruvate lyase | chorismate => 4-hydroxybenzoate + Pyruvate | cytosol | 4.1.3.40 | - | -
Hydroxybenzoate octaprenyltransferase | 4-hydroxybenzoate + all-trans-Octaprenyl diphosphate => 3-Octaprenyl-4-hydroxybenzoate + Diphosphate | cytosol | 2.5.1.39 | - | -
Octaprenyl-hydroxybenzoate decarboxylase | 3-Octaprenyl-4-hydroxybenzoate + H+ => 2-Octaprenylphenol + CO2 | cytosol | 4.1.1.- | - | -
2-Octaprenylphenol hydroxylase (anaerobic) | 2-Octaprenylphenol + 2 ATP + 3 H2O + NAD+ => 2-Octaprenyl-6-hydroxyphenol + 2 ADP + 3 H+ + NADH + 2 phosphate | cytosol | - | - | -
2-octaprenyl-6-hydroxyphenol methylase | 2-Octaprenyl-6-hydroxyphenol + S-Adenosyl-L-methionine => 2-Octaprenyl-6-methoxyphenol + S-Adenosyl-L-homocysteine + H+ | cytosol | 2.1.1.222, 2.1.1.64 | - | -
2-octaprenyl-6-methoxyphenol hydroxylase (anaerobic) | 2-Octaprenyl-6-methoxyphenol + 2 ATP + 3 H2O + NAD+ => 2-Octaprenyl-6-methoxy-1,4-benzoquinol + 2 ADP + 3 H+ + NADH + 2 phosphate | cytosol | 1.14.13.- | - | -
2-Octaprenyl-6-methoxy-benzoquinol methylase | 2-Octaprenyl-6-methoxy-1,4-benzoquinol + S-Adenosyl-L-methionine => 2-Octaprenyl-3-methyl-6-methoxy- 1,4-benzoquinol + S-Adenosyl-L-homocysteine + H+ | cytosol | 2.1.1.201 | - | -
2-Octaprenyl-3-methyl-6-methoxy-1,4-benzoquinol hydroxylase (anaerobic) | 2-Octaprenyl-3-methyl-6-methoxy- 1,4-benzoquinol + 2 ATP + 3 H2O + NAD+ => 2-Octaprenyl-3-methyl-5-hydroxy-6-methoxy-1,4-benzoquinol + 2 ADP + 3 H+ + NADH + 2 phosphate | cytosol | 1.14.13.- | - | -
3-Dimethylubiquinonol 3-methyltransferase | 2-Octaprenyl-3-methyl-5-hydroxy-6-methoxy-1,4-benzoquinol + S-Adenosyl-L-methionine => S-Adenosyl-L-homocysteine + H+ + Ubiquinol-8 | cytosol | 2.1.1.64 | - | -
S-adenosylmethione,2-demthylmenaquinone methyltransferase (menaquinone 7) | S-Adenosyl-L-homocysteine + Menaquinol 7 + NADP+ => 2-Demethylmenaquinone 7 + S-Adenosyl-L-methionine + NADPH | cytosol | - | - | -
1,4-dihydroxy-2-naphthoate polyprenyltransferase | 2-Demethylmenaquinone 7 + CO2 + NADH + Diphosphate => 1,4-Dihydroxy-2-naphthoate + all-trans-Heptaprenyl diphosphate + NAD+ | cytosol | 2.5.1.74 | - | -
1,4-dihydroxy-2-naphthoate octaprenyltransferase (EC 2.5.1.74) | 1,4-Dihydroxy-2-naphthoate + Phytyl diphosphate <=> CO2 + Demethylphylloquinone + H+ + Diphosphate | cytosol | 2.5.1.74 | EQW00_RS08930 | -
1,4-dihydroxy-2-naphthoate octaprenyltransferase | 1,4-Dihydroxy-2-naphthoate + all-trans-Octaprenyl diphosphate => 2-Demethylmenaquinone 8 + CO2 + H+ + Diphosphate | cytosol | - | 979220.3.303.peg | -
S-adenosylmethione:2-demthylmenaquinone methyltransferase (menaquinone 8) | 2-Demethylmenaquinone 8 + S-Adenosyl-L-methionine <=> S-Adenosyl-L-homocysteine + H+ + Menaquinone 8 | cytosol | - | 979220.3.519.peg | -
1,4-dihydroxy-2-naphthoate octaprenyltransferase | 1,4-Dihydroxy-2-naphthoate + H+ + all-trans-Octaprenyl diphosphate => 2-Demethylmenaquinol 8 + CO2 + Diphosphate | cytosol | 2.5.1.74 | EQW00_RS08930 | -
S-adenosylmethione:2-demthylmenaquinole methyltransferase (menaquinone 8) | 2-Demethylmenaquinol 8 + S-Adenosyl-L-methionine => S-Adenosyl-L-homocysteine + H+ + Menaquinol 8 | cytosol | 2.1.1.163 | - | -
2 succinyl 6 hydroxy 2 4 cyclohexadiene 1 carboxylate synthase | 2-Oxoglutarate + H+ + Isochorismate <=> 2-Succinyl-6-hydroxy-2,4-cyclohexadiene-1-carboxylate + CO2 + Pyruvate | cytosol | 4.2.99.20, 2.2.1.9 | - | -
O-succinylbenzoate-CoA synthase | 2-Succinyl-6-hydroxy-2,4-cyclohexadiene-1-carboxylate => H2O + o-Succinylbenzoate | cytosol | 4.2.1.- | 979220.3.1756.peg | -
o-succinylbenzoate-CoA ligase | ATP + CoA + o-Succinylbenzoate => AMP + Diphosphate + O-Succinylbenzoyl-CoA | cytosol | 6.2.1.26 | 979220.3.1757.peg | -
1,4-dihydroxy-2-naphthoyl-CoA synthase | H+ + O-Succinylbenzoyl-CoA => 1,4-Dihydroxy-2-naphthoyl-CoA + H2O | cytosol | - | HMPREF9974_RS10255 | -
1,4-dihydroxy-2-naphthoyl-CoA hydrolase | 1,4-Dihydroxy-2-naphthoyl-CoA + H2O => CoA + 1,4-Dihydroxy-2-naphthoate + H+ | cytosol | - | 979220.3.2125.peg | -
naphthoate synthase | O-Succinylbenzoyl-CoA => CoA + 1,4-Dihydroxy-2-naphthoate | cytosol | 4.1.3.36 | 979220.3.307.peg | -
isochorismate synthase | chorismate <=> Isochorismate | cytosol | 5.4.99.6 | 979220.3.304.peg | -
2-succinyl-5-enolpyruvyl-6-hydroxy-3-cyclohexene-1-carboxylic-acid synthase | 2-Oxoglutarate + H+ + Isochorismate => 2-Succinyl-5-enolpyruvyl-6-hydroxy-3-cyclohexene-1-carboxylate + CO2 | cytosol | 2.2.1.9 | 979220.3.305.peg | -
2-succinyl-6-hydroxy-2,4-cyclohexadiene-1-carboxylate synthase | 2-Succinyl-5-enolpyruvyl-6-hydroxy-3-cyclohexene-1-carboxylate => 2-Succinyl-6-hydroxy-2,4-cyclohexadiene-1-carboxylate + Pyruvate | cytosol | 4.2.99.20 | 979220.3.306.peg or 979220.3.770.peg | -